Organism: Homo sapiens
Category: Metabolic

Steps:
1. NADH + Dihydroxyacetone phosphate + Hydrogen Ion => NAD + Glycerol 3-phosphate; catalyst: Glycerol-3-phosphate dehydrogenase [NAD(+)], cytoplasmic (GPD1)
2. Anteisopentacosanoyl-CoA + Glycerol 3-phosphate => Coenzyme A + LPA(a-25:0/0:0); catalyst: Glycerol-3-phosphate acyltransferase 1, mitochondrial (GPAM)
3. LPA(a-25:0/0:0) + Octanoyl-CoA => Coenzyme A + PA(a-25:0/8:0); catalyst: 1-acyl-sn-glycerol-3-phosphate acyltransferase alpha (AGPAT1)
4. Water + PA(a-25:0/8:0) => Phosphate + DG(a-25:0/8:0/0:0); catalyst: Phosphatidate phosphatase LPIN1 (LPIN1)
5. Isopentadecanoyl-CoA + DG(a-25:0/8:0/0:0) => Coenzyme A + TG(a-25:0/8:0/i-15:0); catalyst: Diacylglycerol O-acyltransferase 1 (DGAT1)

Linked pathways:
Glycolysis via Dihydroxyacetone phosphate

Proteins:
Glycerol-3-phosphate acyltransferase 1, mitochondrial (GPAM, Q9HCL2); Glycerol-3-phosphate dehydrogenase [NAD(+)], cytoplasmic (GPD1, P21695); 1-acyl-sn-glycerol-3-phosphate acyltransferase alpha (AGPAT1, Q99943); Diacylglycerol O-acyltransferase 1 (DGAT1, O75907); Phosphatidate phosphatase LPIN1 (LPIN1, Q14693)

Metabolites:
Anteisopentacosanoyl-CoA; Coenzyme A; DG(a-25:0/8:0/0:0); Dihydroxyacetone phosphate; Glycerol 3-phosphate; Hydrogen Ion; Isopentadecanoyl-CoA; LPA(a-25:0/0:0); NAD; NADH; Octanoyl-CoA; PA(a-25:0/8:0); Phosphate; TG(a-25:0/8:0/i-15:0); Water

Summary:
A triglyceride (TG, triacylglycerol, TAG, or triacylglyceride) is an ester derived from glycerol and three fatty acids. Triglycerides are the main constituents of body fat in humans and other animals, as well as vegetable fat. They are also present in the blood to enable the bidirectional transference of adipose fat and blood glucose from the liver, and are a major component of human skin oils. (Wikipedia) De novo biosynthesis of triglycerides is also known as the phosphatidic acid pathway, and it is mainly associated with the liver and adipose tissue. All membrane-localized enzymes are coloured dark green in the image. First, dihydroxyacetone phosphate (or glycerone phosphate) from glycolysis is used by the cytosolic enzyme glycerol-3-phosphate dehydrogenase [NAD(+)] to synthesize sn-glycerol 3-phosphate. Second, the mitochondrial outer membrane enzyme glycerol-3-phosphate acyltransferase esterifies an acyl-group to the sn-1 position of sn-glycerol 3-phosphate to form 1-acyl-sn-glycerol 3-phosphate (lysophosphatidic acid or LPA). The next three steps are localized to the endoplasmic reticulum membrane. The enzyme 1-acyl-sn-glycerol-3-phosphate acyltransferase converts LPA into phosphatidic acid (1,2-diacyl-sn-glycerol 3-phosphate) by esterifying an acyl-group to the sn-2 position of the glycerol backbone. Next, magnesium-dependent phosphatidate phosphatase catalyzes the conversion of phosphatidic acid into diacylglycerol. Last, the enzyme diacylglycerol O-acyltransferase synthesizes triacylglycerol from diacylglycerol and a fatty acyl-CoA.

References:
PMID 18238778, PMID 21873652, PMID 16214399, PMID 8944226, PMID 24549054, PMID 7772607, PMID 14702039, PMID 17974005

Pathway: De Novo Triacylglycerol Biosynthesis TG(a-25:0/8:0/i-15:0) (SMP0039103, PW040007)